Sulfur metabolism in Saccharomyces cerevisiae S288C
Subsystem of The Consensus Genome-Scale Metabolic Model of Yeast (hongzhonglu/digital_cell_course), a genome-scale metabolic model of Saccharomyces cerevisiae S288C. It holds 12 reactions and 11 genes.

1. thiosulfate:cyanide sulfurtranserase, EC 2.8.1.1, 2.8.1.-
   hydrogen cyanide + thiosulfate <-> 2 H+ + sulphite + thiocyanate  (mitochondrion)
   Genes: TUM1 [YOR251C] or RDL1 [YOR285W] or RDL2 [YOR286W]
   Note: added after new annotation (PR #142) | MetaNetX ID curated (PR #220) | model.S(606,3687) curated (PR #222)

2. hypotaurine:NAD+ oxidoreductase, EC 1.8.1.3
   H2O + NAD + hypotaurine -> H+ + NADH + taurine  (cytoplasm)
   Note: added after the Biolog update (PR #149); rhea:17385;cysteamine S-phosphate_P Source

3. FMNH2-dependent alkanesulfonate monooxygenase, EC 1.14.14.5
   FMNH2 + oxygen + 2-hydroxyethane-1-sulfonate -> FMN + glycolaldehyde + 2 H+ + H2O + sulphite  (cytoplasm)
   Note: added after the Biolog update (PR #149); rhea:29715;2-hydroxyethane-1-sulfonate_S Source | model.S(601,3793) curated (PR #222)

4. sulfite reductase (NADPH2), EC 1.8.1.2
   4 H+ + 3 NADPH + sulphite -> 3 H2O + hydrogen sulfide + 3 NADP(+)  (cytoplasm)
   Genes: MET10 [YFR030W] and MET5 [YJR137C]
   Note: model.S(601,786) curated (PR #222)

5. Hydrogen sulfide oxidation
   hydrogen sulfide + 2 oxygen -> H+ + sulphate  (cytoplasm)
   Note: added after the Biolog update (PR #149); general sulfur metabolism_S Source

6. sulfate adenylyltransferase (ADP), EC 2.7.7.5, 2.7.7.53
   ADP + H+ + sulphate -> 5'-adenylyl sulfate + phosphate  (cytoplasm)
   Genes: APA1 [YCL050C]
   Evidence: PMID 2556364

7. adenylyl-sulfate kinase, EC 2.7.1.25
   5'-adenylyl sulfate + ATP -> 3'-phospho-5'-adenylyl sulfate + ADP + H+  (cytoplasm)
   Genes: MET14 [YKL001C]
   Evidence: PMID 1654509

8. phosphoadenylyl-sulfate reductase (thioredoxin), EC 1.8.4.8
   3'-phospho-5'-adenylyl sulfate + TRX1 -> adenosine 3',5'-bismonophosphate + H+ + sulphite + TRX1 disulphide  (cytoplasm)
   Genes: (TRX2 [YGR209C] and MET16 [YPR167C]) or (TRX1 [YLR043C] and MET16 [YPR167C])
   Evidence: PMID 2203779
   Note: model.S(601,680) curated (PR #222)

9. 3',5'-bisphosphate nucleotidase, EC 3.1.3.7
   adenosine 3',5'-bismonophosphate + H2O -> AMP + phosphate  (cytoplasm)
   Genes: MET22 [YOL064C]
   Evidence: PMID 7809627

10. 3-mercaptopyruvate sulfurtransferase, EC 2.8.1.2
   TRX1 + 3-mercaptopyruvate <-> hydrogen sulfide + pyruvate + TRX1 disulphide  (cytoplasm)
   Genes: TUM1 [YOR251C]
   Note: Sulfur volatiles curation (PR #296)

11. trithionate thiosulfohydrolase, EC 3.12.1.1
   H2O + trithionate <-> sulphate + thiosulfate  (cytoplasm)
   Note: Sulfur volatiles curation (PR #296)

12. L-cysteine:2-oxoglutarate aminotransferase, EC 2.6.1.1
   2-oxoglutarate + L-cysteine <-> L-glutamate + 3-mercaptopyruvate  (cytoplasm)
   Note: Sulfur volatiles curation (PR #296)

Genes: MET22, MET14, TRX2, MET16, TRX1, APA1, MET10, MET5, TUM1, RDL1, RDL2